Arthrobacter_sp__Leaf145_SEED_model (roschlec/phdproject): Taurine and hypotaurine metabolism
Organism: Arthrobacter sp. Leaf145
4 reactions and 4 genes.
The model file names no subsystems; reactions are grouped by the subsystem or pathway that their identifiers have in BiGG, VMH, KEGG or MetaCyc, so a group may be only a fragment of its pathway.

- ATP + Acetate <-> ADP + Acetylphosphate in the cytosol_0. ATP:acetate phosphotransferase (EC 2.7.2.1, 2.7.2.15), encoded by fig|1736274.4.peg.3185.
- Phosphate + Sulfoacetaldehyde <-> Sulfite + Acetylphosphate in the cytosol_0. acetyl phosphate sulfite S acetyltransferase acyl phosphate hydrolysing 2 oxoethyl forming (EC 2.3.3.15), encoded by fig|1736274.4.peg.4149.
- L-Arginine + Taurine <-> Ornithine + Taurocyamine in the cytosol_0. L-arginine:taurine amidinotransferase (EC 2.1.4.1), encoded by fig|1736274.4.peg.2848.
- O2 + 2-Oxoglutarate + Taurine -> CO2 + Succinate + Sulfite + Aminoacetaldehyde in the cytosol_0. Taurine, 2-oxoglutarate:O2 oxidoreductase (sulfite-forming) (EC 1.14.11.17), encoded by fig|1736274.4.peg.340.

Genes: fig|1736274.4.peg.3185, fig|1736274.4.peg.2848, fig|1736274.4.peg.4149, fig|1736274.4.peg.340